Terpenoid backbone biosynthesis in Neisseria lactamica 020-06
Subsystem of KBase model GCF_000196295.1, a genome-scale metabolic model of Neisseria lactamica 020-06. It holds 12 reactions and 8 genes.
The model file names no subsystems; reactions are grouped by the subsystem or pathway that their identifiers have in BiGG, VMH, KEGG or MetaCyc, so a group may be only a fragment of its pathway.

1. dimethyallyl diphosphate:NADP+ oxidoreductase, EC 1.17.1.2
   NADPH + H+ + 1-Hydroxy-2-methyl-2-butenyl 4-diphosphate => H2O + NADP + DMAPP  (cytosol)
   Genes: NLA_RS09160
   KEGG R07219

2. Dimethylallyl-diphosphate:isopentenyl-diphosphate, EC 2.5.1.1
   Isopentenyldiphosphate + DMAPP => PPi + H+ + Geranyldiphosphate  (cytosol)
   Genes: NLA_RS10355 and NLA_RS02015
   KEGG R01658

3. Geranyl-diphosphate:isopentenyl-diphosphate geranyltrans-transferase, EC 2.5.1.10
   Isopentenyldiphosphate + Geranyldiphosphate => PPi + H+ + Farnesyldiphosphate  (cytosol)
   Genes: NLA_RS10355 and NLA_RS02015
   KEGG R02003

4. trans,trans-Farnesyl-diphosphate:isopentenyl-diphosphate farnesyltranstransferase, EC 2.5.1.29
   Isopentenyldiphosphate + Farnesyldiphosphate => PPi + H+ + Geranylgeranyl diphosphate  (cytosol)
   Genes: NLA_RS02015
   KEGG R02061

5. Undecaprenyl diphosphate synthase, EC 2.5.1.31
   8 Isopentenyldiphosphate + Farnesyldiphosphate <=> 8 PPi + 8 H+ + Bactoprenyl diphosphate  (cytosol)
   Genes: NLA_RS00715

6. 1-Deoxy-D-xylulose-5-phosphate isomeroreductase, EC 1.1.1.267
   NADP + 2-C-methyl-D-erythritol4-phosphate <=> NADPH + H+ + 1-deoxy-D-xylulose5-phosphate  (cytosol)
   Genes: NLA_RS00705
   KEGG R05688

7. 1-hydroxy-2-methyl-2-(E)-butenyl 4-diphosphate reductase (dmpp), EC 1.17.1.2
   NADH + H+ + 1-Hydroxy-2-methyl-2-butenyl 4-diphosphate => H2O + NAD + DMAPP  (cytosol)
   Genes: NLA_RS09160
   KEGG R08210

8. isopentenyl-diphosphate:NAD+ oxidoreductase, EC 1.17.1.2
   NADH + H+ + 1-Hydroxy-2-methyl-2-butenyl 4-diphosphate => H2O + NAD + Isopentenyldiphosphate  (cytosol)
   Genes: NLA_RS09160
   KEGG R08209

9. CTP: 2-C-Methyl-D-erythritol 4-phosphate cytidylyltransferase, EC 2.7.7.60
   CTP + 2-C-methyl-D-erythritol4-phosphate <=> PPi + 4--cytidine5-diphospho-2-C-methyl-D-erythritol  (cytosol)
   Genes: NLA_RS04070
   KEGG R05633

10. ATP:4-(Cytidine 5'-diphospho)-2-C-methyl-D-erythritol 2-phosphotransferase, EC 2.7.1.148
   ATP + 4--cytidine5-diphospho-2-C-methyl-D-erythritol <=> ADP + H+ + 2-phospho-4--cytidine5-diphospho-2-C-methyl-D-erythritol  (cytosol)
   Genes: NLA_RS07155
   KEGG R05634

11. 2-Phospho-4-(cytidine 5'-diphospho)-2-C-methyl-D-erythritol CMP-lyase (cyclizing), EC 4.6.1.12
   2-phospho-4--cytidine5-diphospho-2-C-methyl-D-erythritol <=> CMP + 2-C-methyl-D-erythritol2-4-cyclodiphosphate  (cytosol)
   Genes: NLA_RS04075
   KEGG R05637

12. isopentenyl-diphosphate:NAD(P)+ oxidoreductase, EC 1.17.1.2
   NADPH + H+ + 1-Hydroxy-2-methyl-2-butenyl 4-diphosphate => H2O + NADP + Isopentenyldiphosphate  (cytosol)
   Genes: NLA_RS09160
   KEGG R05884